De Novo Triacylglycerol Biosynthesis TG(20:0/20:3(5Z,8Z,11Z)/20:0) (SMP0019134, PW020009)

Organism: Homo sapiens
Category: Metabolite Pathway / Metabolic

Description:
A triglyceride (TG, triacylglycerol, TAG, or triacylglyceride) is an ester derived from glycerol and three fatty acids. Triglycerides are the main constituents of body fat in humans and other animals, as well as vegetable fat. They are also present in the blood to enable the bidirectional transference of adipose fat and blood glucose from the liver, and are a major component of human skin oils. (Wikipedia) De novo biosynthesis of triglycerides is also known as the phosphatidic acid pathway, and it is mainly associated with the liver and adipose tissue. All membrane-localized enzymes are coloured dark green in the image. First, dihydroxyacetone phosphate (or glycerone phosphate) from glycolysis is used by the cytosolic enzyme glycerol-3-phosphate dehydrogenase [NAD(+)] to synthesize sn-glycerol 3-phosphate. Second, the mitochondrial outer membrane enzyme glycerol-3-phosphate acyltransferase esterifies an acyl-group to the sn-1 position of sn-glycerol 3-phosphate to form 1-acyl-sn-glycerol 3-phosphate (lysophosphatidic acid or LPA). The next three steps are localized to the endoplasmic reticulum membrane. The enzyme 1-acyl-sn-glycerol-3-phosphate acyltransferase converts LPA into phosphatidic acid (1,2-diacyl-sn-glycerol 3-phosphate) by esterifying an acyl-group to the sn-2 position of the glycerol backbone. Next, magnesium-dependent phosphatidate phosphatase catalyzes the conversion of phosphatidic acid into diacylglycerol. Last, the enzyme diacylglycerol O-acyltransferase synthesizes triacylglycerol from diacylglycerol and a fatty acyl-CoA.

Reactions and transport:
1. NADH + Dihydroxyacetone phosphate + Hydrogen Ion => NAD + Glycerol 3-phosphate; catalysed by Glycerol-3-phosphate dehydrogenase [NAD(+)], cytoplasmic (GPD1)
2. Eicosanoyl-CoA + Glycerol 3-phosphate => Coenzyme A + LPA(20:0/0:0); catalysed by Glycerol-3-phosphate acyltransferase 1, mitochondrial (GPAM)
3. LPA(20:0/0:0) + Meadoyl-CoA => Coenzyme A + PA(20:0/20:3(5Z,8Z,11Z)); catalysed by 1-acyl-sn-glycerol-3-phosphate acyltransferase alpha (AGPAT1)
4. PA(20:0/20:3(5Z,8Z,11Z)) + Water => DG(20:0/20:3(5Z,8Z,11Z)/0:0) + Phosphate; catalysed by Phosphatidate phosphatase LPIN1 (LPIN1)
5. Eicosanoyl-CoA + DG(20:0/20:3(5Z,8Z,11Z)/0:0) => Coenzyme A + TG(20:0/20:3(5Z,8Z,11Z)/20:0); catalysed by Diacylglycerol O-acyltransferase 1 (DGAT1)

Linked pathways:
Glycolysis via Dihydroxyacetone phosphate

Proteins:
Glycerol-3-phosphate acyltransferase 1, mitochondrial (GPAM, Q9HCL2); Glycerol-3-phosphate dehydrogenase [NAD(+)], cytoplasmic (GPD1, P21695); 1-acyl-sn-glycerol-3-phosphate acyltransferase alpha (AGPAT1, Q99943); Diacylglycerol O-acyltransferase 1 (DGAT1, O75907); Phosphatidate phosphatase LPIN1 (LPIN1, Q14693)

Metabolites:
Coenzyme A; DG(20:0/20:3(5Z,8Z,11Z)/0:0); Dihydroxyacetone phosphate; Eicosanoyl-CoA; Glycerol 3-phosphate; Hydrogen Ion; LPA(20:0/0:0); Meadoyl-CoA; NAD; NADH; PA(20:0/20:3(5Z,8Z,11Z)); Phosphate; TG(20:0/20:3(5Z,8Z,11Z)/20:0); Water

References:
PMID 18238778, PMID 21873652, PMID 16214399, PMID 8944226, PMID 24549054, PMID 7772607, PMID 14702039, PMID 17974005